# Cardiolipin Biosynthesis CL(a-13:0/i-20:0/i-17:0/i-16:0) (SMP0048041, PW048947)

Organism: Homo sapiens
Category: Disease

## Summary
Cardiolipin (CL) is an important component of the inner mitochondrial membrane where it constitutes about 20% of the total lipid composition. It is essential for the optimal function of numerous enzymes that are involved in mitochondrial energy metabolism. (Wikipedia) Cardiolipin biosynthesis occurs mainly in the mitochondria, but there also exists an alternative synthesis route for CDP-diacylglycerol that takes place in the endoplasmic reticulum. This second route may supplement this pathway. All membrane-localized enzymes are coloured dark green in the image. First, dihydroxyacetone phosphate (or glycerone phosphate) from glycolysis is used by the cytosolic enzyme glycerol-3-phosphate dehydrogenase [NAD(+)] to synthesize sn-glycerol 3-phosphate. Second, the mitochondrial outer membrane enzyme glycerol-3-phosphate acyltransferase esterifies an acyl-group to the sn-1 position of sn-glycerol 3-phosphate to form 1-acyl-sn-glycerol 3-phosphate (lysophosphatidic acid or LPA). Third, the enzyme 1-acyl-sn-glycerol-3-phosphate acyltransferase converts LPA into phosphatidic acid (PA or 1,2-diacyl-sn-glycerol 3-phosphate) by esterifying an acyl-group to the sn-2 position of the glycerol backbone. PA is then transferred to the inner mitochondrial membrane to continue cardiolipin synthesis. Fourth, magnesium-dependent phosphatidate cytidylyltransferase catalyzes the conversion of PA into CDP-diacylglycerol. Fifth, CDP-diacylglycerol--glycerol-3-phosphate 3-phosphatidyltransferase synthesizes phosphatidylglycerophosphate (PGP). Sixth, phosphatidylglycerophosphatase and protein-tyrosine phosphatase dephosphorylates PGP to form phosphatidylglycerol (PG). Last, cardiolipin synthase catalyzes the synthesis of cardiolipin by transferring a phosphatidyl group from a second CDP-diacylglycerol to PG. It requires a divalent metal cation cofactor. Newly synthesized cardiolipins undergo remodeling, a process carried out by the enzyme tafazzin. A mutated tafazzin gene disrupts this post-synthetic remodeling and causes Barth syndrome (BTHS), an X-linked human disease (PMID: 16973164). BTHS patients seem to lack acyl specificity and consequently, many potential cardiolipin species can exist (PMID: 16226238).

## Reactions
1. NADH + Dihydroxyacetone phosphate + Hydrogen Ion => NAD + Glycerol 3-phosphate; catalyst: Glycerol-3-phosphate dehydrogenase [NAD(+)], cytoplasmic (GPD1)
2. Anteisotridecanoyl-CoA + Glycerol 3-phosphate => Coenzyme A + LPA(a-13:0/0:0); catalyst: Glycerol-3-phosphate acyltransferase 1, mitochondrial (GPAM)
3. LPA(a-13:0/0:0) + Isoeicosanoyl-CoA => Coenzyme A + PA(a-13:0/i-20:0); catalyst: 1-acyl-sn-glycerol-3-phosphate acyltransferase epsilon (AGPAT5)
4. Cytidine triphosphate + PA(a-13:0/i-20:0) => CDP-DG(a-13:0/i-20:0) + Pyrophosphate; catalyst: Phosphatidate cytidylyltransferase 2 (CDS2); EC 2.7.7.41
5. CDP-DG(a-13:0/i-20:0) + Glycerol 3-phosphate => Cytidine monophosphate + PGP(a-13:0/i-20:0); catalyst: CDP-diacylglycerol--glycerol-3-phosphate 3-phosphatidyltransferase, mitochondrial (PGS1); EC 2.7.8.5
6. Water + PGP(a-13:0/i-20:0) => PG(a-13:0/i-20:0) + Phosphate; catalyst: Phosphatidylglycerophosphatase and protein-tyrosine phosphatase 1 (PTPMT1)
7. PG(a-13:0/i-20:0) + CDP-DG(i-17:0/i-16:0) => Cytidine monophosphate + CL(a-13:0/i-20:0/i-17:0/i-16:0); catalyst: Cardiolipin synthase (CRLS1)

## Linked pathways
Glycolysis via Dihydroxyacetone phosphate

## Proteins
Phosphatidate cytidylyltransferase 2 (CDS2, O95674); Cardiolipin synthase (CRLS1, Q9UJA2); CDP-diacylglycerol--glycerol-3-phosphate 3-phosphatidyltransferase, mitochondrial (PGS1, Q32NB8); Glycerol-3-phosphate acyltransferase 1, mitochondrial (GPAM, Q9HCL2); Glycerol-3-phosphate dehydrogenase [NAD(+)], cytoplasmic (GPD1, P21695); Phosphatidylglycerophosphatase and protein-tyrosine phosphatase 1 (PTPMT1, Q8WUK0); 1-acyl-sn-glycerol-3-phosphate acyltransferase epsilon (AGPAT5, Q9NUQ2)

## Metabolites
Anteisotridecanoyl-CoA; CDP-DG(a-13:0/i-20:0); CDP-DG(i-17:0/i-16:0); CL(a-13:0/i-20:0/i-17:0/i-16:0); Coenzyme A; Cytidine monophosphate; Cytidine triphosphate; Dihydroxyacetone phosphate; Glycerol 3-phosphate; Hydrogen Ion; Isoeicosanoyl-CoA; LPA(a-13:0/0:0); NAD; NADH; PA(a-13:0/i-20:0); PG(a-13:0/i-20:0); PGP(a-13:0/i-20:0); Phosphate; Pyrophosphate; Water

## References
PMID 16678169, PMID 21173190, PMID 22409430, PMID 18238778, PMID 16460752, PMID 24549054, PMID 7772607, PMID 14702039, PMID 17974005